One subsystem of AGORA 1.03 Bacillus pumilus ATCC 7061, a genome-scale metabolic model of Bacillus pumilus ATCC 7061: 10 reactions and 12 genes.

reaction | equation | compartment | EC | gene rule | PMID
5aizc decarboxylase | 5-amino-1-(5-phospho-D-ribosyl)imidazole-4-carboxylate + H+ → 5-amino-1-(5-phospho-D-ribosyl)imidazole + CO2 | cytosol | - | (g.2139.peg.620 and g.2139.peg.274) or g.2139.peg.620 or g.2139.peg.274 | -
adenosine hydrolase | Adenosine + H2O → Adenine + D-ribose | cytosol | 3.2.2.1, 3.2.2.7, 3.2.2.8 | g.2139.peg.1702 or g.2139.peg.795 | -
Purine-Nucleoside Phosphorylase (Deoxyadenosine) | 2-deoxyadenosine + phosphate ⇌ 2-Deoxy-D-ribose 1-phosphate + Adenine | cytosol | 2.4.2.1 | g.2139.peg.1665 or g.2139.peg.2990 or g.2139.peg.2913 | -
Purine-Nucleoside Phosphorylase (Deoxyguanosine) | Deoxyguanosine + phosphate ⇌ 2-Deoxy-D-ribose 1-phosphate + Guanine | cytosol | 2.4.2.1, 2.4.2.4 | g.2139.peg.2990 or g.2139.peg.1665 or g.2139.peg.2913 | -
Purine-Nucleoside Phosphorylase (Deoxyinosine) | Deoxyinosine + phosphate ⇌ 2-Deoxy-D-ribose 1-phosphate + Hypoxanthine | cytosol | 2.4.2.1, 2.4.2.4 | g.2139.peg.2990 or g.2139.peg.1665 or g.2139.peg.2913 | -
Purine-Nucleoside Phosphorylase (Inosine) | Inosine + phosphate ⇌ Hypoxanthine + alpha-D-Ribose 1-phosphate | cytosol | 2.4.2.1, 2.4.2.15 | g.2139.peg.2913 or g.2139.peg.2990 or g.2139.peg.1665 | -
Purine-Nucleoside Phosphorylase (Guanosine) | Guanosine + phosphate ⇌ Guanine + alpha-D-Ribose 1-phosphate | cytosol | 2.4.2.1, 2.4.2.15 | g.2139.peg.2913 or g.2139.peg.1665 or g.2139.peg.2990 | -
Guanine Deaminase | Guanine + H2O + H+ → Ammonium + Xanthine | cytosol | 3.5.4.3 | g.2139.peg.3695 | -
xanthine phosphoribosyltransferase | 5-Phospho-alpha-D-ribose 1-diphosphate + Xanthine → Diphosphate + Xanthosine 5-phosphate | cytosol | 2.4.2.22, 2.4.2.8 | g.2139.peg.3790 or g.2139.peg.2052 | -
5-Nucleotidase (IMP) | H2O + IMP → Inosine + phosphate | cytosol | 3.1.3.5, 3.1.3.99 | g.2139.peg.915 or g.2139.peg.3362 | -

Subsystem: Purine catabolism